# Microbial metabolism in diverse environments - Bordetella sp. J329 (part 2 of 2)
KEGG pathway boj01120
Organism: Bordetella sp. J329 (Prokaryotes > Bacteria > Betaproteobacteria > Bordetella)
Projected from a reference pathway through KEGG orthologs, so not all of it need apply to this organism.

Further reactions
Succinate semialdehyde <=> Succinate. Succinate semialdehyde + NAD+ + H2O <=> Succinate + NADH + H+ (R00713, EC 1.2.1.16). Catalysed by succinate-semialdehyde dehydrogenase / glutarate-semialdehyde dehydrogenase: CBF45_07645, CBF45_15840.
Succinate semialdehyde <=> Succinate. Succinate semialdehyde + NADP+ + H2O <=> Succinate + NADPH + H+ (R00714, EC 1.2.1.16, 1.2.1.79). Catalysed by succinate-semialdehyde dehydrogenase / glutarate-semialdehyde dehydrogenase: CBF45_07645, CBF45_15840.
(S)-3-Hydroxybutanoyl-CoA <=> Acetoacetyl-CoA. (S)-3-Hydroxybutanoyl-CoA + NADP+ <=> Acetoacetyl-CoA + NADPH + H+ (R01976, EC 1.1.1.157). Catalysed by 3-hydroxybutyryl-CoA dehydrogenase: CBF45_10195.
2-Hydroxymuconate semialdehyde <=> 3-Carboxy-2-hydroxymuconate semialdehyde. 2-Hydroxymuconate semialdehyde + CO2 <=> 3-Carboxy-2-hydroxymuconate semialdehyde (R02763, EC 4.1.1.-). Catalysed by HCOMODA/2-hydroxy-3-carboxy-muconic semialdehyde decarboxylase: CBF45_01500.
L-Glutamate <=> L-Glutamine. 2 L-Glutamate + NADP+ <=> L-Glutamine + 2-Oxoglutarate + NADPH + H+ (R00114, EC 1.4.1.13). Catalysed by glutamate synthase (NADPH) large chain: CBF45_16615; glutamate synthase (NADPH) small chain: gltD.
L-Glutamate <=> 2-Oxoglutarate. L-Glutamate + NAD+ + H2O <=> 2-Oxoglutarate + Ammonia + NADH + H+ (R00243, EC 1.4.1.3). Catalysed by glutamate dehydrogenase (NAD(P)+): CBF45_08590.
2-Oxoglutarate <=> Succinyl-CoA. 2-Oxoglutarate + CoA + NAD+ <=> Succinyl-CoA + CO2 + NADH + H+ (R08549, EC 1.2.1.105). Catalysed by 2-oxoglutarate dehydrogenase E1 component: CBF45_11305; dihydrolipoyl dehydrogenase: CBF45_08670, CBF45_08735, CBF45_11295; 2-oxoglutarate dehydrogenase E2 component (dihydrolipoamide succinyltransferase): CBF45_11300.
L-Glutamate <=> 4-Aminobutanoate. L-Glutamate <=> 4-Aminobutanoate + CO2 (R00261, EC 4.1.1.15). Catalysed by glutamate decarboxylase: CBF45_17075.
L-Glutamate <=> L-Glutamyl-tRNA(Glu). tRNA(Glu) + L-Glutamate + ATP <=> L-Glutamyl-tRNA(Glu) + Diphosphate + AMP (R05578, EC 6.1.1.17). Catalysed by glutamyl-tRNA synthetase: CBF45_00770.
L-Glutamyl-tRNA(Glu) <=> (S)-4-Amino-5-oxopentanoate. L-Glutamyl-tRNA(Glu) + NADPH + H+ <=> (S)-4-Amino-5-oxopentanoate + tRNA(Glu) + NADP+ (R04109, EC 1.2.1.70). Catalysed by glutamyl-tRNA reductase: CBF45_00495.
(S)-4-Amino-5-oxopentanoate <=> 5-Aminolevulinate. 5-Aminolevulinate <=> (S)-4-Amino-5-oxopentanoate (R02272, EC 5.4.3.8). Catalysed by glutamate-1-semialdehyde 2,1-aminomutase: CBF45_00650.
5-Aminolevulinate <=> Porphobilinogen. 2 5-Aminolevulinate <=> Porphobilinogen + 2 H2O (R00036, EC 4.2.1.24). Catalysed by porphobilinogen synthase: CBF45_16155.
Porphobilinogen <=> Hydroxymethylbilane. 4 Porphobilinogen + H2O <=> Hydroxymethylbilane + 4 Ammonia (R00084, EC 2.5.1.61). Catalysed by hydroxymethylbilane synthase: CBF45_05100.
Hydroxymethylbilane <=> Uroporphyrinogen III. Hydroxymethylbilane <=> Uroporphyrinogen III + H2O (R03165, EC 4.2.1.75). Catalysed by uroporphyrinogen-III synthase: CBF45_05105.
Uroporphyrinogen III <=> Precorrin 2. 2 S-Adenosyl-L-methionine + Uroporphyrinogen III <=> 2 S-Adenosyl-L-homocysteine + Precorrin 2 (R03194, EC 2.1.1.107). Catalysed by uroporphyrin-III C-methyltransferase / precorrin-2 dehydrogenase / sirohydrochlorin ferrochelatase: CBF45_14430; uroporphyrin-III C-methyltransferase: CBF45_05110.
Precorrin 2 <=> Sirohydrochlorin. Precorrin 2 + NAD+ <=> Sirohydrochlorin + NADH + H+ (R03947, EC 1.3.1.76). Catalysed by uroporphyrin-III C-methyltransferase / precorrin-2 dehydrogenase / sirohydrochlorin ferrochelatase: CBF45_14430.
Isocitrate <=> Glyoxylate. Isocitrate <=> Succinate + Glyoxylate (R00479, EC 4.1.3.1). Catalysed by isocitrate/methylisocitrate lyase: CBF45_11315.
3-Phospho-D-glycerate <=> 3-Phosphonooxypyruvate. 3-Phospho-D-glycerate + NAD+ <=> 3-Phosphonooxypyruvate + NADH + H+ (R01513, EC 1.1.1.95). Catalysed by D-3-phosphoglycerate dehydrogenase / 2-oxoglutarate reductase: CBF45_15335.
D-Ribose 5-phosphate <=> 5-Phospho-alpha-D-ribose 1-diphosphate. ATP + D-Ribose 5-phosphate <=> AMP + 5-Phospho-alpha-D-ribose 1-diphosphate (R01049, EC 2.7.6.1). Catalysed by ribose-phosphate pyrophosphokinase: CBF45_02750.
D-Lysine <=> 6-Amino-2-oxohexanoate. D-Lysine + 2-Oxo acid <=> 6-Amino-2-oxohexanoate + D-Amino acid (R02851, EC 2.6.1.21). Catalysed by D-alanine transaminase: CBF45_15910.
L-Serine <=> O-Acetyl-L-serine. L-Serine + Acetyl-CoA <=> O-Acetyl-L-serine + CoA (R00586, EC 2.3.1.30). Catalysed by serine O-acetyltransferase: CBF45_08355.
L-Serine <=> 5,10-Methylenetetrahydromethanopterin. L-Serine + 5,6,7,8-Tetrahydromethanopterin <=> 5,10-Methylenetetrahydromethanopterin + Glycine + H2O (R09099, EC 2.1.2.1). Catalysed by glycine hydroxymethyltransferase: glyA.
2-Phospho-D-glycerate <=> 3-Phospho-D-glycerate (R01518, EC 5.4.2.11). Catalysed by 2,3-bisphosphoglycerate-dependent phosphoglycerate mutase: gpmA (CBF45_01050).
alpha-D-Glucose 6-phosphate <=> beta-D-Fructose 6-phosphate (R02740, EC 5.3.1.9). Catalysed by glucose-6-phosphate isomerase: CBF45_09225.
2,5-Dihydroxybenzoate <=> Maleylpyruvate. 2,5-Dihydroxybenzoate + Oxygen <=> Maleylpyruvate (R02656, EC 1.13.11.4). Catalysed by gentisate 1,2-dioxygenase: CBF45_09675.
3-Fumarylpyruvate <=> Fumarate + Pyruvate. 3-Fumarylpyruvate + H2O <=> Fumarate + Pyruvate (R01085, EC 3.7.1.20). Catalysed by fumarylpyruvate hydrolase: CBF45_05165.
4-Hydroxybenzoate <=> Phenol. 4-Hydroxybenzoate <=> Phenol + CO2 (R01238, EC 4.1.1.61). Catalysed by flavin prenyltransferase: CBF45_00515.
3,4-Dihydroxybenzoate <=> 4-Carboxy-2-hydroxymuconate semialdehyde. 3,4-Dihydroxybenzoate + Oxygen <=> 4-Carboxy-2-hydroxymuconate semialdehyde (R01632, EC 1.13.11.8). Catalysed by protocatechuate 4,5-dioxygenase, alpha chain: CBF45_01520, CBF45_11680, CBF45_13155; protocatechuate 4,5-dioxygenase, beta chain: CBF45_01515, CBF45_13150.
4-Hydroxybenzoate <=> 3,4-Dihydroxybenzoate. 4-Hydroxybenzoate + Oxygen + NADPH + H+ <=> 3,4-Dihydroxybenzoate + NADP+ + H2O (R01298, EC 1.14.13.2). Catalysed by p-hydroxybenzoate 3-monooxygenase: CBF45_11670, CBF45_11910.
4-Hydroxybenzoate <=> 4-Hydroxybenzoyl-CoA. 4-Hydroxybenzoyl-CoA + H2O <=> 4-Hydroxybenzoate + CoA (R01301, EC 3.1.2.23). Catalysed by 4-hydroxybenzoyl-CoA thioesterase: CBF45_09685.
2,3-Dihydroxybenzoate <=> 3-Carboxy-2-hydroxymuconate semialdehyde. 2,3-Dihydroxybenzoate + Oxygen <=> 3-Carboxy-2-hydroxymuconate semialdehyde (R01507, EC 1.13.11.14). Catalysed by 2,3-dihydroxy-p-cumate/2,3-dihydroxybenzoate 3,4-dioxygenase: CBF45_01505.
2,3-Dihydroxytoluene <=> 2-Hydroxy-6-keto-2,4-heptadienoate. 2,3-Dihydroxytoluene + Oxygen <=> 2-Hydroxy-6-keto-2,4-heptadienoate (R04089, EC 1.13.11.2). Catalysed by catechol 2,3-dioxygenase: CBF45_04530.
S-(Hydroxymethyl)glutathione <=> S-Formylglutathione. S-(Hydroxymethyl)glutathione + NAD+ <=> S-Formylglutathione + NADH + H+ (R06983, EC 1.1.1.284). Catalysed by S-(hydroxymethyl)glutathione dehydrogenase / alcohol dehydrogenase: CBF45_01815.
S-Formylglutathione <=> Formate. S-Formylglutathione + H2O <=> Formate + Glutathione (R00527, EC 3.1.2.12). Catalysed by S-formylglutathione hydrolase: CBF45_11145.
Toluene <=> o-Cresol. Toluene + Oxygen + NADH + H+ <=> o-Cresol + NAD+ + H2O (R03560, EC 1.14.13.243). Catalysed by phenol/toluene 2-monooxygenase (NADH) P3/A3: CBF45_04550; phenol/toluene 2-monooxygenase (NADH) P1/A1: CBF45_04560; phenol/toluene 2-monooxygenase (NADH) P2/A2: CBF45_04555; phenol/toluene 2-monooxygenase (NADH) P4/A4: CBF45_04545; phenol/toluene 2-monooxygenase (NADH) P5/A5: CBF45_04540; phenol/toluene 2-monooxygenase (NADH) P0/A0: CBF45_04565.
o-Cresol <=> 2,3-Dihydroxytoluene. o-Cresol + Oxygen + NADH + H+ <=> 2,3-Dihydroxytoluene + NAD+ + H2O (R03608, EC 1.14.13.243). Catalysed by phenol/toluene 2-monooxygenase (NADH) P3/A3: CBF45_04550; phenol/toluene 2-monooxygenase (NADH) P1/A1: CBF45_04560; phenol/toluene 2-monooxygenase (NADH) P2/A2: CBF45_04555; phenol/toluene 2-monooxygenase (NADH) P4/A4: CBF45_04545; phenol/toluene 2-monooxygenase (NADH) P5/A5: CBF45_04540; phenol/toluene 2-monooxygenase (NADH) P0/A0: CBF45_04565.
3-Hydroxybenzaldehyde <=> 3-Hydroxybenzoate. 3-Hydroxybenzaldehyde + NAD+ + H2O <=> 3-Hydroxybenzoate + NADH + H+ (R07667, EC 1.2.1.28). Catalysed by benzaldehyde dehydrogenase (NAD): CBF45_13895.
4-Hydroxybenzaldehyde <=> 4-Hydroxybenzoate. 4-Hydroxybenzaldehyde + NAD+ + H2O <=> 4-Hydroxybenzoate + NADH + H+ (R01293, EC 1.2.1.28). Catalysed by benzaldehyde dehydrogenase (NAD): CBF45_13895.
L-Aspartate 4-semialdehyde <=> (2S,4S)-4-Hydroxy-2,3,4,5-tetrahydrodipicolinate. L-Aspartate 4-semialdehyde + Pyruvate <=> (2S,4S)-4-Hydroxy-2,3,4,5-tetrahydrodipicolinate + H2O (R10147, EC 4.3.3.7). Catalysed by 4-hydroxy-tetrahydrodipicolinate synthase: CBF45_13105, CBF45_13550.
Ectoine <=> 5-Hydroxyectoine. Ectoine + 2-Oxoglutarate + Oxygen <=> 5-Hydroxyectoine + Succinate + CO2 (R08050, EC 1.14.11.55). Catalysed by ectoine hydroxylase: CBF45_15570.
2-Hydroxy-5-carboxymethylmuconate semialdehyde <=> 5-Carboxymethyl-2-hydroxymuconate. 2-Hydroxy-5-carboxymethylmuconate semialdehyde + NADP+ + H2O <=> 5-Carboxymethyl-2-hydroxymuconate + NADPH + H+ (R04419, EC 1.1.1.312). Catalysed by 2-hydroxy-4-carboxymuconate semialdehyde hemiacetal dehydrogenase: CBF45_13145.
2-Oxohept-3-enedioate <=> 2,4-Dihydroxyhept-2-enedioate. 2-Oxohept-3-enedioate + H2O <=> 2,4-Dihydroxyhept-2-enedioate (R04132, EC 4.2.1.-). Catalysed by 2-oxo-hept-3-ene-1,7-dioate hydratase: CBF45_15820.
3-Hydroxypimeloyl-CoA <=> 3-Oxopimeloyl-CoA. 3-Hydroxypimeloyl-CoA + NAD+ <=> 3-Oxopimeloyl-CoA + NADH + H+ (R05305, EC 1.1.1.35). Catalysed by 3-hydroxyacyl-CoA dehydrogenase / enoyl-CoA hydratase / 3-hydroxybutyryl-CoA epimerase: CBF45_01910; 3-hydroxyacyl-CoA dehydrogenase: CBF45_01920, CBF45_03450, CBF45_11860, CBF45_13510.
3-Oxopimeloyl-CoA <=> Glutaryl-CoA. 3-Oxopimeloyl-CoA + CoA <=> Glutaryl-CoA + Acetyl-CoA (R05586, EC 2.3.1.16). Catalysed by acetyl-CoA acyltransferase: CBF45_01925, CBF45_11855.
Ammonia <=> L-Glutamine. ATP + L-Glutamate + Ammonia <=> ADP + Orthophosphate + L-Glutamine (R00253, EC 6.3.1.2). Catalysed by glutamine synthetase: CBF45_02350.
Urate <=> 5-Hydroxyisourate. Urate + NADH + H+ + Oxygen <=> 5-Hydroxyisourate + NAD+ + H2O (R09514, EC 1.14.13.113). Catalysed by FAD-dependent urate hydroxylase: CBF45_08035.
Acrylic acid <=> Acrylamide. Acrylic acid + Ammonia <=> Acrylamide + H2O (R05551, EC 3.5.1.4). Catalysed by amidase: CBF45_13840, CBF45_15710.
Hydrogen sulfide <=> Polysulfide. n Hydrogen sulfide + n Quinone <=> Polysulfide + n Hydroquinone (R10152, EC 1.8.5.4). Catalysed by sulfide:quinone oxidoreductase: CBF45_07725, CBF45_09455.
Anthranilate <=> Anthraniloyl-CoA. ATP + Anthranilate + CoA <=> AMP + Diphosphate + Anthraniloyl-CoA (R00982, EC 6.2.1.32). Catalysed by 2-aminobenzoate-CoA ligase: CBF45_04455.
Anthraniloyl-CoA <=> 2-Amino-5-oxocyclohex-1-enecarbonyl-CoA. Anthraniloyl-CoA + Oxygen + 2 NADH + 2 H+ <=> 2-Amino-5-oxocyclohex-1-enecarbonyl-CoA + H2O + 2 NAD+ (R03998, EC 1.14.13.40). Catalysed by anthraniloyl-CoA monooxygenase: CBF45_09680.
Anthraniloyl-CoA <=> 2-Amino-5-oxocyclohex-1-enecarbonyl-CoA. Anthraniloyl-CoA + Oxygen + 2 NADPH + 2 H+ <=> 2-Amino-5-oxocyclohex-1-enecarbonyl-CoA + H2O + 2 NADP+ (R03999, EC 1.14.13.40). Catalysed by anthraniloyl-CoA monooxygenase: CBF45_09680.
Thiosulfate <=> Sulfite. Thiosulfate + Cyanide ion <=> Sulfite + Thiocyanate (R01931, EC 2.8.1.1). Catalysed by thiosulfate/3-mercaptopyruvate sulfurtransferase: CBF45_08810, CBF45_11500, CBF45_15355.
Parapyruvate <=> Pyruvate. Parapyruvate <=> 2 Pyruvate (R00008, EC 4.1.3.17). Catalysed by 4-hydroxy-4-methyl-2-oxoglutarate aldolase: CBF45_13165.
D-Glucose 1-phosphate <=> UDP-glucose. UTP + D-Glucose 1-phosphate <=> Diphosphate + UDP-glucose (R00289, EC 2.7.7.9). Catalysed by UTP--glucose-1-phosphate uridylyltransferase: CBF45_09235.
UDP-glucose <=> UDP-glucuronate. UDP-glucose + H2O + 2 NAD+ <=> UDP-glucuronate + 2 NADH + 2 H+ (R00286, EC 1.1.1.22). Catalysed by UDPglucose 6-dehydrogenase: CBF45_09230, CBF45_17355.
4-Carboxy-4-hydroxy-2-oxoadipate <=> Pyruvate + Oxaloacetate. 4-Carboxy-4-hydroxy-2-oxoadipate <=> Oxaloacetate + Pyruvate (R00350, EC 4.1.3.17). Catalysed by 4-hydroxy-4-methyl-2-oxoglutarate aldolase: CBF45_13165.
O-Phospho-L-serine <=> L-Serine. O-Phospho-L-serine + H2O <=> L-Serine + Orthophosphate (R00582, EC 3.1.3.3). Catalysed by phosphoserine phosphatase: CBF45_14060.
(R)-Lactate <=> Pyruvate. (R)-Lactate + NAD+ <=> Pyruvate + NADH + H+ (R00704, EC 1.1.1.28). Catalysed by D-lactate dehydrogenase (quinone): CBF45_02680.
Ethanol <=> Acetaldehyde. Ethanol + NAD+ <=> Acetaldehyde + NADH + H+ (R00754, EC 1.1.1.1). Catalysed by S-(hydroxymethyl)glutathione dehydrogenase / alcohol dehydrogenase: CBF45_01815; alcohol dehydrogenase, propanol-preferring: CBF45_05425.
D-Fructose 1-phosphate <=> Glycerone phosphate. D-Fructose 1-phosphate <=> Glycerone phosphate + D-Glyceraldehyde (R02568, EC 4.1.2.13). Catalysed by fructose-bisphosphate aldolase, class I: CBF45_11985.
alpha-D-Glucose <=> beta-D-Glucose (R01602, EC 5.1.3.3). Catalysed by aldose 1-epimerase: CBF45_13590.
beta-D-Glucose <=> D-Glucono-1,5-lactone. beta-D-Glucose + NAD+ <=> D-Glucono-1,5-lactone + NADH + H+ (R01520, EC 1.1.1.47). Catalysed by glucose 1-dehydrogenase: CBF45_02215.
beta-D-Glucose <=> D-Glucono-1,5-lactone. beta-D-Glucose + NADP+ <=> D-Glucono-1,5-lactone + NADPH + H+ (R01521, EC 1.1.1.47). Catalysed by glucose 1-dehydrogenase: CBF45_02215.
D-Glucose 1-phosphate <=> alpha-D-Glucose 6-phosphate (R00959, EC 5.4.2.2). Catalysed by phosphomannomutase / phosphoglucomutase: CBF45_02715.
Butanal <=> Butanoyl-CoA. Butanal + CoA + NAD+ <=> Butanoyl-CoA + NADH + H+ (R01172, EC 1.2.1.10). Catalysed by acetaldehyde dehydrogenase: CBF45_02950.
Benzoyl phosphate <=> Benzoate. Benzoyl phosphate + H2O <=> Benzoate + Orthophosphate (R01421, EC 3.6.1.7). Catalysed by acylphosphatase: CBF45_16525.
Pyridoxamine <=> Pyridoxal. Pyridoxamine + H2O + Oxygen <=> Pyridoxal + Ammonia + Hydrogen peroxide (R01710, EC 1.4.3.5). Catalysed by pyridoxamine 5'-phosphate oxidase: CBF45_02405.
Pyridoxine <=> Pyridoxal. Pyridoxine + Oxygen <=> Pyridoxal + Hydrogen peroxide (R01711, EC 1.4.3.5). Catalysed by pyridoxamine 5'-phosphate oxidase: CBF45_02405.
L-Homoserine <=> O-Phospho-L-homoserine. ATP + L-Homoserine <=> ADP + O-Phospho-L-homoserine (R01771, EC 2.7.1.39). Catalysed by homoserine kinase type II: CBF45_05225.
O-Phospho-L-homoserine <=> L-Threonine. O-Phospho-L-homoserine + H2O <=> L-Threonine + Orthophosphate (R01466, EC 4.2.3.1). Catalysed by threonine synthase: CBF45_11165.
L-Homoserine <=> L-Aspartate 4-semialdehyde. L-Homoserine + NAD+ <=> L-Aspartate 4-semialdehyde + NADH + H+ (R01773, EC 1.1.1.3). Catalysed by homoserine dehydrogenase: CBF45_11170.
L-Homoserine <=> L-Aspartate 4-semialdehyde. L-Homoserine + NADP+ <=> L-Aspartate 4-semialdehyde + NADPH + H+ (R01775, EC 1.1.1.3). Catalysed by homoserine dehydrogenase: CBF45_11170.
L-Homoserine <=> O-Succinyl-L-homoserine. Succinyl-CoA + L-Homoserine <=> CoA + O-Succinyl-L-homoserine (R01777, EC 2.3.1.46). Catalysed by homoserine O-acetyltransferase/O-succinyltransferase: CBF45_15110.
2-Dehydro-3-deoxy-L-rhamnonate <=> 2,4-Diketo-3-deoxy-L-fuconate. 2-Dehydro-3-deoxy-L-rhamnonate + NAD+ <=> 2,4-Diketo-3-deoxy-L-fuconate + NADH + H+ (R11339, EC 1.1.1.401). Catalysed by 2-dehydro-3-deoxy-L-rhamnonate dehydrogenase (NAD+): CBF45_16040.
4-Hydroxyphenylacetate <=> 3,4-Dihydroxyphenylacetate. 4-Hydroxyphenylacetate + Oxygen + NADH + H+ <=> 3,4-Dihydroxyphenylacetate + NAD+ + H2O (R02698, EC 1.14.14.9). Catalysed by 4-hydroxyphenylacetate 3-monooxygenase: CBF45_15850; 4-hydroxyphenylacetate 3-monooxygenase: CBF45_15870.
N-Succinyl-LL-2,6-diaminoheptanedioate <=> LL-2,6-Diaminoheptanedioate. N-Succinyl-LL-2,6-diaminoheptanedioate + H2O <=> Succinate + LL-2,6-Diaminoheptanedioate (R02734, EC 3.5.1.18). Catalysed by succinyl-diaminopimelate desuccinylase: CBF45_07270.
LL-2,6-Diaminoheptanedioate <=> meso-2,6-Diaminoheptanedioate (R02735, EC 5.1.1.7). Catalysed by diaminopimelate epimerase: CBF45_15675.
meso-2,6-Diaminoheptanedioate <=> L-Lysine. meso-2,6-Diaminoheptanedioate <=> L-Lysine + CO2 (R00451, EC 4.1.1.20). Catalysed by diaminopimelate decarboxylase: CBF45_16115.
Vanillate <=> 3,4-Dihydroxybenzoate. Vanillate + Oxygen + NADH + H+ <=> 3,4-Dihydroxybenzoate + NAD+ + H2O + Formaldehyde (R05274, EC 1.14.13.82). Catalysed by vanillate monooxygenase: CBF45_16195; vanillate monooxygenase ferredoxin subunit: CBF45_08770, CBF45_16205.
3-Hydroxy-3-(4-methylpent-3-en-1-yl)glutaryl-CoA <=> 7-Methyl-3-oxo-6-octenoyl-CoA. 3-Hydroxy-3-(4-methylpent-3-en-1-yl)glutaryl-CoA <=> 7-Methyl-3-oxo-6-octenoyl-CoA + Acetate (R08090, EC 4.1.3.4). Catalysed by hydroxymethylglutaryl-CoA lyase: CBF45_05150.
7-Methyl-3-oxo-6-octenoyl-CoA <=> 5-Methylhex-4-enoyl-CoA + Acetyl-CoA. 7-Methyl-3-oxo-6-octenoyl-CoA + CoA <=> 5-Methylhex-4-enoyl-CoA + Acetyl-CoA (R08091, EC 2.3.1.16). Catalysed by acetyl-CoA acyltransferase: CBF45_01925, CBF45_11855.
(2E)-5-Methylhexa-2,4-dienoyl-CoA <=> 3-Hydroxy-5-methylhex-4-enoyl-CoA. (2E)-5-Methylhexa-2,4-dienoyl-CoA + H2O <=> 3-Hydroxy-5-methylhex-4-enoyl-CoA (R08093, EC 4.2.1.17). Catalysed by 3-hydroxyacyl-CoA dehydrogenase / enoyl-CoA hydratase / 3-hydroxybutyryl-CoA epimerase: CBF45_01910.
3-Hydroxy-5-methylhex-4-enoyl-CoA <=> 5-Methyl-3-oxo-4-hexenoyl-CoA. 3-Hydroxy-5-methylhex-4-enoyl-CoA + NAD+ <=> 5-Methyl-3-oxo-4-hexenoyl-CoA + NADH + H+ (R08094, EC 1.1.1.35). Catalysed by 3-hydroxyacyl-CoA dehydrogenase / enoyl-CoA hydratase / 3-hydroxybutyryl-CoA epimerase: CBF45_01910.
5-Methyl-3-oxo-4-hexenoyl-CoA <=> 3-Methylcrotonyl-CoA. 5-Methyl-3-oxo-4-hexenoyl-CoA + CoA <=> 3-Methylcrotonyl-CoA + Acetyl-CoA (R08095, EC 2.3.1.16). Catalysed by acetyl-CoA acyltransferase: CBF45_01925, CBF45_11855.
(S)-4-Hydroxymandelate <=> 4-Hydroxyphenylglyoxylate. (S)-4-Hydroxymandelate + Acceptor <=> 4-Hydroxyphenylglyoxylate + Reduced acceptor (R04160, EC 1.1.99.31). Catalysed by (S)-mandelate dehydrogenase: CBF45_00085.
4-Hydroxyphenylglyoxylate <=> 4-Hydroxybenzaldehyde. 4-Hydroxyphenylglyoxylate <=> 4-Hydroxybenzaldehyde + CO2 (R02672, EC 4.1.1.7). Catalysed by benzoylformate decarboxylase: CBF45_00055, CBF45_16915.
Chloranil <=> Tetrachlorohydroquinone. Tetrachlorohydroquinone + NAD+ <=> Chloranil + NADH + H+ (R11585, EC 1.1.1.404). Catalysed by tetrachlorobenzoquinone reductase: CBF45_01150.
O-Phospho-L-serine <=> 3-Phosphonooxypyruvate. O-Phospho-L-serine + 2-Oxoglutarate <=> 3-Phosphonooxypyruvate + L-Glutamate (R04173, EC 2.6.1.52). Catalysed by phosphoserine aminotransferase: CBF45_12090, CBF45_14795.
2,3,4,5-Tetrahydrodipicolinate <=> (2S,4S)-4-Hydroxy-2,3,4,5-tetrahydrodipicolinate. 2,3,4,5-Tetrahydrodipicolinate + NAD+ + H2O <=> (2S,4S)-4-Hydroxy-2,3,4,5-tetrahydrodipicolinate + NADH + H+ (R04198, EC 1.17.1.8). Catalysed by 4-hydroxy-tetrahydrodipicolinate reductase: CBF45_04360.
2,3,4,5-Tetrahydrodipicolinate <=> (2S,4S)-4-Hydroxy-2,3,4,5-tetrahydrodipicolinate. 2,3,4,5-Tetrahydrodipicolinate + NADP+ + H2O <=> (2S,4S)-4-Hydroxy-2,3,4,5-tetrahydrodipicolinate + NADPH + H+ (R04199, EC 1.17.1.8). Catalysed by 4-hydroxy-tetrahydrodipicolinate reductase: CBF45_04360.
Protoanemonin <=> cis-Acetylacrylate. Protoanemonin + H2O <=> cis-Acetylacrylate (R05510, EC 3.1.1.45). Catalysed by carboxymethylenebutenolidase: CBF45_11000.
2-Hydroxy-2-hydropyrone-4,6-dicarboxylate <=> 2-Pyrone-4,6-dicarboxylate. 2-Hydroxy-2-hydropyrone-4,6-dicarboxylate + NAD+ <=> 2-Pyrone-4,6-dicarboxylate + NADH + H+ (R04278, EC 1.1.1.312). Catalysed by 2-hydroxy-4-carboxymuconate semialdehyde hemiacetal dehydrogenase: CBF45_13145.
2-Pyrone-4,6-dicarboxylate <=> (1E)-4-Oxobut-1-ene-1,2,4-tricarboxylate. 2-Pyrone-4,6-dicarboxylate + H2O <=> (1E)-4-Oxobut-1-ene-1,2,4-tricarboxylate (R04277, EC 3.1.1.57). Catalysed by 2-pyrone-4,6-dicarboxylate lactonase: CBF45_13160.
2-Hydroxy-2-hydropyrone-4,6-dicarboxylate <=> 2-Pyrone-4,6-dicarboxylate. 2-Hydroxy-2-hydropyrone-4,6-dicarboxylate + NADP+ <=> 2-Pyrone-4,6-dicarboxylate + NADPH + H+ (R04279, EC 1.1.1.312). Catalysed by 2-hydroxy-4-carboxymuconate semialdehyde hemiacetal dehydrogenase: CBF45_13145.
2,3,4,5-Tetrahydrodipicolinate <=> N-Succinyl-2-L-amino-6-oxoheptanedioate. Succinyl-CoA + 2,3,4,5-Tetrahydrodipicolinate + H2O <=> CoA + N-Succinyl-2-L-amino-6-oxoheptanedioate (R04365, EC 2.3.1.117). Catalysed by 2,3,4,5-tetrahydropyridine-2,6-dicarboxylate N-succinyltransferase: CBF45_07275.
N-Succinyl-LL-2,6-diaminoheptanedioate <=> N-Succinyl-2-L-amino-6-oxoheptanedioate. N-Succinyl-LL-2,6-diaminoheptanedioate + 2-Oxoglutarate <=> N-Succinyl-2-L-amino-6-oxoheptanedioate + L-Glutamate (R04475, EC 2.6.1.17). Catalysed by acetylornithine/N-succinyldiaminopimelate aminotransferase: CBF45_00240; N-succinyldiaminopimelate aminotransferase: CBF45_07280.
4-Carboxy-4-hydroxy-2-oxoadipate <=> (1E,3E)-4-Hydroxybuta-1,3-diene-1,2,4-tricarboxylate. 4-Carboxy-4-hydroxy-2-oxoadipate <=> (1E)-4-Oxobut-1-ene-1,2,4-tricarboxylate + H2O (R04478, EC 4.2.1.83). Catalysed by 4-oxalmesaconate hydratase: CBF45_13170.
cis-4-Carboxymethylenebut-2-en-4-olide <=> 2-Maleylacetate. cis-4-Carboxymethylenebut-2-en-4-olide + H2O <=> 2-Maleylacetate (R03893, EC 3.1.1.45). Catalysed by carboxymethylenebutenolidase: CBF45_11000.
3-Sulfocatechol <=> 2-Hydroxymuconate. 3-Sulfocatechol + Oxygen + H2O <=> 2-Hydroxymuconate + Sulfite (R07795, EC 1.13.11.2). Catalysed by catechol 2,3-dioxygenase: CBF45_04530.
trans-3-Chloro-2-propene-1-ol <=> trans-3-Chloroallyl aldehyde. trans-3-Chloro-2-propene-1-ol + NAD+ <=> trans-3-Chloroallyl aldehyde + NADH + H+ (R05233, EC 1.1.1.1). Catalysed by S-(hydroxymethyl)glutathione dehydrogenase / alcohol dehydrogenase: CBF45_01815; alcohol dehydrogenase, propanol-preferring: CBF45_05425.
cis-3-Chloro-2-propene-1-ol <=> cis-3-Chloroallyl aldehyde. cis-3-Chloro-2-propene-1-ol + NAD+ <=> cis-3-Chloroallyl aldehyde + NADH + H+ (R05234, EC 1.1.1.1). Catalysed by S-(hydroxymethyl)glutathione dehydrogenase / alcohol dehydrogenase: CBF45_01815; alcohol dehydrogenase, propanol-preferring: CBF45_05425.
3-Vinylcatechol <=> 2-Hydroxy-6-oxoocta-2,4,7-trienoate. 3-Vinylcatechol + Oxygen <=> 2-Hydroxy-6-oxoocta-2,4,7-trienoate (R05404, EC 1.13.11.2). Catalysed by catechol 2,3-dioxygenase: CBF45_04530.
2-Hydroxy-6-oxoocta-2,4,7-trienoate <=> 2-Hydroxy-2,4-pentadienoate + Acrylic acid. 2-Hydroxy-6-oxoocta-2,4,7-trienoate + H2O <=> 2-Hydroxy-2,4-pentadienoate + Acrylic acid (R05362, EC 3.7.1.9). Catalysed by 2-hydroxymuconate-semialdehyde hydrolase: CBF45_04515.
Phenylacetaldehyde <=> Phenylacetic acid. Phenylacetaldehyde + NAD+ + H2O <=> Phenylacetic acid + NADH + H+ (R02536, EC 1.2.1.39). Catalysed by phenylacetaldehyde dehydrogenase: CBF45_00460, CBF45_15835.
Benzoylacetyl-CoA <=> Benzoyl-CoA. Benzoylacetyl-CoA + CoA <=> Benzoyl-CoA + Acetyl-CoA (R05506, EC 2.3.1.16). Catalysed by acetyl-CoA acyltransferase: CBF45_01925, CBF45_11855.
3-(2,3-Dihydroxyphenyl)propanoate <=> 2-Hydroxy-6-oxonona-2,4-diene-1,9-dioate. 3-(2,3-Dihydroxyphenyl)propanoate + Oxygen <=> 2-Hydroxy-6-oxonona-2,4-diene-1,9-dioate (R04376, EC 1.13.11.16). Catalysed by 2,3-dihydroxyphenylpropionate 1,2-dioxygenase: mhpB, CBF45_12465.
Phenylpropanoate <=> cis-3-(Carboxy-ethyl)-3,5-cyclo-hexadiene-1,2-diol. Phenylpropanoate + Oxygen + NADH + H+ <=> cis-3-(Carboxy-ethyl)-3,5-cyclo-hexadiene-1,2-diol + NAD+ (R06782, EC 1.14.12.19). Catalysed by 3-phenylpropionate/trans-cinnamate dioxygenase ferredoxin reductase component: CBF45_02340, CBF45_06360, CBF45_10075; 3-phenylpropionate/trans-cinnamate dioxygenase subunit alpha: CBF45_10095; 3-phenylpropionate/trans-cinnamate dioxygenase subunit beta: CBF45_10090; 3-phenylpropionate/trans-cinnamate dioxygenase ferredoxin component: CBF45_10085.
cis-3-(Carboxy-ethyl)-3,5-cyclo-hexadiene-1,2-diol <=> 3-(2,3-Dihydroxyphenyl)propanoate. cis-3-(Carboxy-ethyl)-3,5-cyclo-hexadiene-1,2-diol + NAD+ <=> 3-(2,3-Dihydroxyphenyl)propanoate + NADH + H+ (R06784, EC 1.3.1.87). Catalysed by 2,3-dihydroxy-2,3-dihydrophenylpropionate dehydrogenase: CBF45_10080.
4-Chlorocatechol <=> 5-Chloro-2-hydroxymuconic semialdehyde. 4-Chlorocatechol + Oxygen <=> 5-Chloro-2-hydroxymuconic semialdehyde (R05406, EC 1.13.11.2). Catalysed by catechol 2,3-dioxygenase: CBF45_04530.
Lactoyl-CoA <=> (S)-Lactate. Lactoyl-CoA + Acetate <=> (S)-Lactate + Acetyl-CoA (R05508, EC 2.8.3.1). Catalysed by propionate CoA-transferase: CBF45_06575.
cis-2-Chloro-4-carboxymethylenebut-2-en-1,4-olide <=> 2-Chloromaleylacetate. cis-2-Chloro-4-carboxymethylenebut-2-en-1,4-olide + H2O <=> 2-Chloromaleylacetate (R05511, EC 3.1.1.45). Catalysed by carboxymethylenebutenolidase: CBF45_11000.
trans-4-Carboxymethylenebut-2-en-4-olide <=> 2-Maleylacetate. trans-4-Carboxymethylenebut-2-en-4-olide + H2O <=> 2-Maleylacetate (R06838, EC 3.1.1.45). Catalysed by carboxymethylenebutenolidase: CBF45_11000.
Urea-1-carboxylate <=> CO2. Urea-1-carboxylate + H2O <=> 2 CO2 + 2 Ammonia (R00005, EC 3.5.1.54). Catalysed by allophanate hydrolase: CBF45_12840.
Trimethylamine N-oxide <=> Trimethylamine. Trimethylamine + NADPH + H+ + Oxygen <=> Trimethylamine N-oxide + NADP+ + H2O (R05623, EC 1.14.13.148). Catalysed by trimethylamine monooxygenase: CBF45_10040.
Ferulate <=> Feruloyl-CoA. Ferulate + CoA + ATP <=> Feruloyl-CoA + Products of ATP breakdown (R05744, EC 6.2.1.34). Catalysed by trans-feruloyl-CoA synthase: CBF45_06590.
2,5-Dichloro-carboxymethylenebut-2-en-4-olide <=> 2,5-Dichloro-4-oxohex-2-enedioate. 2,5-Dichloro-carboxymethylenebut-2-en-4-olide + H2O <=> 2,5-Dichloro-4-oxohex-2-enedioate (R06835, EC 3.1.1.45). Catalysed by carboxymethylenebutenolidase: CBF45_11000.
4-Hydroxyphenacyl alcohol <=> 4-Hydroxybenzoate. 4-Hydroxyphenacyl alcohol + Oxygen <=> 4-Hydroxybenzoate + Formate (R01305, EC 1.13.11.41). Catalysed by 2,4'-dihydroxyacetophenone dioxygenase: CBF45_06815.
1-Hydroxymethylnaphthalene <=> 1-Naphthaldehyde. 1-Hydroxymethylnaphthalene + NAD+ <=> 1-Naphthaldehyde + NADH + H+ (R06917, EC 1.1.1.1). Catalysed by S-(hydroxymethyl)glutathione dehydrogenase / alcohol dehydrogenase: CBF45_01815; alcohol dehydrogenase, propanol-preferring: CBF45_05425.
(2-Naphthyl)methanol <=> 2-Naphthaldehyde. (2-Naphthyl)methanol + NAD+ <=> 2-Naphthaldehyde + NADH + H+ (R06927, EC 1.1.1.1). Catalysed by S-(hydroxymethyl)glutathione dehydrogenase / alcohol dehydrogenase: CBF45_01815; alcohol dehydrogenase, propanol-preferring: CBF45_05425.
2-Phenylacetamide <=> Phenylacetic acid. 2-Phenylacetamide + H2O <=> Phenylacetic acid + Ammonia (R02540, EC 3.5.1.4). Catalysed by amidase: CBF45_13840, CBF45_15710.
Phenylacetonitrile <=> Phenylacetic acid. Phenylacetonitrile + 2 H2O <=> Phenylacetic acid + Ammonia (R07855, EC 3.5.5.1). Catalysed by nitrilase: CBF45_09665.
(S)-Mandelate <=> alpha-Oxo-benzeneacetic acid. (S)-Mandelate + FMN <=> alpha-Oxo-benzeneacetic acid + Reduced FMN (R07664, EC 1.1.99.31). Catalysed by (S)-mandelate dehydrogenase: CBF45_00085.
alpha-Oxo-benzeneacetic acid <=> Benzaldehyde. alpha-Oxo-benzeneacetic acid <=> Benzaldehyde + CO2 (R01764, EC 4.1.1.7). Catalysed by benzoylformate decarboxylase: CBF45_00055, CBF45_16915.
Benzonitrile <=> Benzoate. Benzonitrile + 2 H2O <=> Benzoate + Ammonia (R05591, EC 3.5.5.1). Catalysed by nitrilase: CBF45_09665.
Benzamide <=> Benzoate. Benzamide + H2O <=> Benzoate + Ammonia (R05590, EC 3.5.1.4). Catalysed by amidase: CBF45_13840, CBF45_15710.
Trinitrotoluene <=> 4-Hydroxylamino-2,6-dinitrotoluene. Trinitrotoluene + 2 NADPH + 2 H+ <=> 4-Hydroxylamino-2,6-dinitrotoluene + 2 NADP+ + H2O (R08014, EC 1.-.-.-). Catalysed by nitroreductase / dihydropteridine reductase: CBF45_17455.
Trinitrotoluene <=> 4-Hydroxylamino-2,6-dinitrotoluene. Trinitrotoluene + 2 NADH + 2 H+ <=> 4-Hydroxylamino-2,6-dinitrotoluene + 2 NAD+ + H2O (R08017, EC 1.-.-.-). Catalysed by nitroreductase / dihydropteridine reductase: CBF45_17455.
Trinitrotoluene <=> 2-Hydroxylamino-4,6-dinitrotoluene. Trinitrotoluene + 2 NADH + 2 H+ <=> 2-Hydroxylamino-4,6-dinitrotoluene + 2 NAD+ + H2O (R08042, EC 1.-.-.-). Catalysed by nitroreductase / dihydropteridine reductase: CBF45_17455.
5-Fluoromuconolactone <=> 2-Maleylacetate. 5-Fluoromuconolactone + H2O <=> 2-Maleylacetate + Hydrofluoric acid (R08120, EC 3.1.1.45). Catalysed by carboxymethylenebutenolidase: CBF45_11000.
4-Fluoromuconolactone <=> 2-Maleylacetate. 4-Fluoromuconolactone + H2O <=> 2-Maleylacetate + Hydrofluoric acid (R08121, EC 3.1.1.45). Catalysed by carboxymethylenebutenolidase: CBF45_11000.
2,3,5-Trichlorodienelactone <=> 2,3,5-Trichloromaleylacetate. 2,3,5-Trichlorodienelactone + H2O <=> 2,3,5-Trichloromaleylacetate (R09136, EC 3.1.1.45). Catalysed by carboxymethylenebutenolidase: CBF45_11000.
3-Chloro-2-methyldienelactone <=> 3-Chloro-2-methylmaleylacetate. 3-Chloro-2-methyldienelactone + H2O <=> 3-Chloro-2-methylmaleylacetate (R09220, EC 3.1.1.45). Catalysed by carboxymethylenebutenolidase: CBF45_11000.
2-Chloro-5-methyl-cis-dienelactone <=> 2-Chloro-5-methylmaleylacetate. 2-Chloro-5-methyl-cis-dienelactone + H2O <=> 2-Chloro-5-methylmaleylacetate (R09222, EC 3.1.1.45). Catalysed by carboxymethylenebutenolidase: CBF45_11000.
3-O-Methylgallate <=> 2-Pyrone-4,6-dicarboxylate. 3-O-Methylgallate + Oxygen <=> 2-Pyrone-4,6-dicarboxylate + Methanol (R04280, EC 1.13.11.8). Catalysed by protocatechuate 4,5-dioxygenase, alpha chain: CBF45_01520, CBF45_11680, CBF45_13155; protocatechuate 4,5-dioxygenase, beta chain: CBF45_01515, CBF45_13150.
Gallate <=> (1E)-4-Oxobut-1-ene-1,2,4-tricarboxylate. Gallate + Oxygen <=> (1E)-4-Oxobut-1-ene-1,2,4-tricarboxylate (R09565, EC 1.13.11.57, 1.13.11.8). Catalysed by gallate dioxygenase: CBF45_06980; protocatechuate 4,5-dioxygenase, alpha chain: CBF45_01520, CBF45_11680, CBF45_13155; protocatechuate 4,5-dioxygenase, beta chain: CBF45_01515, CBF45_13150.
3-O-Methylgallate <=> 4-Carboxy-2-hydroxy-6-methoxy-6-oxohexa-2,4-dienoate. 3-O-Methylgallate + Oxygen <=> 4-Carboxy-2-hydroxy-6-methoxy-6-oxohexa-2,4-dienoate (R09272, EC 1.13.11.8). Catalysed by protocatechuate 4,5-dioxygenase, alpha chain: CBF45_01520, CBF45_11680, CBF45_13155; protocatechuate 4,5-dioxygenase, beta chain: CBF45_01515, CBF45_13150.
Methanesulfonic acid <=> Sulfite. Methanesulfonic acid + Reduced FMN + Oxygen <=> FMN + Sulfite + H2O + Formaldehyde (R10206, EC 1.14.14.34, 1.14.14.5). Catalysed by FMN reductase: CBF45_15880; alkanesulfonate monooxygenase: CBF45_03005.
2-Aminoethylphosphonate <=> Phosphonoacetaldehyde. 2-Aminoethylphosphonate + Oxygen + H2O <=> Phosphonoacetaldehyde + Ammonia + Hydrogen peroxide (R13389, EC 1.5.3.27). Catalysed by 2-(methylaminoethyl)phosphonate oxidase: CBF45_03020.
3,24-Dioxocholest-4-en-26-oyl-CoA <=> 3-Oxochol-4-en-24-oyl-CoA. 3,24-Dioxocholest-4-en-26-oyl-CoA + CoA <=> 3-Oxochol-4-en-24-oyl-CoA + Propanoyl-CoA (R13467, EC 2.3.1.16). Catalysed by acetyl-CoA acyltransferase: CBF45_01925, CBF45_11855.
3,22-Dioxochol-4-en-24-oyl-CoA <=> 3-Oxopregnene-20-carboxyl-CoA. 3,22-Dioxochol-4-en-24-oyl-CoA + CoA <=> 3-Oxopregnene-20-carboxyl-CoA + Acetyl-CoA (R13471, EC 2.3.1.16). Catalysed by acetyl-CoA acyltransferase: CBF45_01925, CBF45_11855.
3-[(3aS,4S,5R,7aS)-5-Hydroxy-7a-methyl-1-oxooctahydro-1H-inden-4-yl]-3-oxopropanoyl-CoA <=> (3aS,4S,5R,7aS)-5-Hydroxy-7a-methyl-1-oxooctahydro-1H-indene-4-carboxyl-CoA + Acetyl-CoA. 3-[(3aS,4S,5R,7aS)-5-Hydroxy-7a-methyl-1-oxooctahydro-1H-inden-4-yl]-3-oxopropanoyl-CoA + CoA <=> (3aS,4S,5R,7aS)-5-Hydroxy-7a-methyl-1-oxooctahydro-1H-indene-4-carboxyl-CoA + Acetyl-CoA (R13479, EC 2.3.1.16). Catalysed by acetyl-CoA acyltransferase: CBF45_01925, CBF45_11855.
9-Carboxy-6-methyl-3,7-dioxononanoyl-CoA <=> 7-Carboxy-4-methyl-5-oxoheptanoyl-CoA. 9-Carboxy-6-methyl-3,7-dioxononanoyl-CoA + CoA <=> 7-Carboxy-4-methyl-5-oxoheptanoyl-CoA + Acetyl-CoA (R13483, EC 2.3.1.16). Catalysed by acetyl-CoA acyltransferase: CBF45_01925, CBF45_11855.
Guanidine <=> Carboxyguanidine. ATP + Guanidine + HCO3- <=> ADP + Orthophosphate + Carboxyguanidine (R13626, EC 6.3.4.26). Catalysed by urea/guanidine carboxylase: CBF45_12835.

Other genes on the map
CBF45_02345: ferredoxin [K04755]
CBF45_06265: ISC system 2Fe-2S type ferredoxin [K04755]

Modules complete in this genome
Ectoine biosynthesis, aspartate => ectoine (M00033)
Pentose phosphate pathway, non-oxidative phase, fructose-6P => ribose-5P (M00007)
Homoprotocatechuate degradation, homoprotocatechuate => 2-oxohept-3-enedioate (M00533)
Trans-cinnamate degradation, trans-cinnamate => acetyl-CoA (M00545)
Benzene degradation, benzene => catechol (M00548)
Catechol meta-cleavage, catechol => acetyl-CoA / 4-methylcatechol => propanoyl-CoA (M00569)
Phosphate acetyltransferase-acetate kinase pathway, acetyl-CoA => acetate (M00579)
CAM (Crassulacean acid metabolism), dark (M00168)
Methylcitrate cycle (M00982)
